PWY-4361, PWY-7528, PWY-7270, PWY-7527 in an organism or community that the file does not name
Subsystem of Generated from BioCyc Pathway/Genome Database (bernardnguyen/RetSynth), a genome-scale metabolic model of an organism or community that the file does not name. It holds 4 reactions and 12 genes.

1. RXN-15650, EC 2.6.1.-
   L-methionine + 2-oxoglutaramate <=> 2-oxo-4-methylthiobutanoate + L-glutamine  (CCO-CYTOSOL)
   Genes: (G-27211) or (G-11453) or (G-842) or (At3g19710) or (BSU13580) or (b0600)

2. 2,3-diketo-5-methylthiopentyl-1-phosphate enolase (R82-RXN), EC 5.3.2.5
   5-(methylthio)-2,3-dioxopentyl 1-phosphate => H+ + 2-hydroxy-5-(methylthio)-3-oxopent-1-enyl 1-phosphate  (CCO-CYTOSOL)
   Genes: (AT5G53850) or (BSU13590) or (G-865)

3. 2-hydroxy-3-keto-5-methylthiopentenyl-1-phosphate phophatase (R83-RXN), EC 3.1.3.87
   2-hydroxy-5-(methylthio)-3-oxopent-1-enyl 1-phosphate + H2O => 1,2-dihydroxy-5-(methylthio)pent-1-en-3-one + phosphate  (CCO-CYTOSOL)
   Genes: (BSU13600) or (AT5G53850) or (G-865)

4. 1,2-dihydroxy-5-(methylthio)pent-1-en-3-one:oxygen oxidoreductase (R147-RXN), EC 1.13.11.54
   1,2-dihydroxy-5-(methylthio)pent-1-en-3-one + oxygen => H+ + 2-oxo-4-methylthiobutanoate + formate  (CCO-CYTOSOL)
   Genes: (G-9728) or (G-864)